iRM588 (opencobra/m_model_collection): Terpenoid backbone biosynthesis
Organism: Geobacter sulfurreducens PCA
3 reactions and 1 gene.
The model file names no subsystems; reactions are grouped by the subsystem or pathway that their identifiers have in BiGG, VMH, KEGG or MetaCyc, so a group may be only a fragment of its pathway.

1. Geranylgeranyltranstransferase, EC 2.5.1.81
   ggdp + ipdp → ppi + pendp  (cytoplasm)
   Genes: GSU1317

2. Trans pentaprenyltranstransferase, EC 2.5.1.-
   pendp + ipdp → ppi + hexdp  (cytoplasm)
   Genes: GSU1317

3. OCTT
   octdp + ipdp → ppi + nondp  (cytoplasm)
   Genes: GSU1317